Benzoate degradation - Bacillus sp. H15-1
KEGG pathway bach00362
Organism: Bacillus sp. H15-1 (Prokaryotes > Bacteria > Bacilli > Bacillus)
Genes are placed on KEGG's reference pathway by orthology. The organism may not use every step.
Only part of this genome's gene assignments is listed here.
Class: Metabolism > Xenobiotics biodegradation and metabolism

## Reactions
  gamma-Oxalocrotonate => 2-Hydroxy-2,4-pentadienoate. gamma-Oxalocrotonate <=> 2-Hydroxy-2,4-pentadienoate + CO2 (R02602, EC 4.1.1.77). Catalysed by 2-oxo-3-hexenedioate decarboxylase: BSZ43_19670.
